# Metabolic pathways - Pseudomonas aeruginosa NCGM 1900 (part 8 of 10)
KEGG pathway paeb01100
Organism: Pseudomonas aeruginosa NCGM 1900 (Prokaryotes > Bacteria > other Gammaproteobacteria > Pseudomonas)
The steps and any description are KEGG's general ones. This genome's genes are matched to them by orthology.

## Further reactions
* (S)-Methylmalonate semialdehyde <=> Methylmalonate. (S)-Methylmalonate semialdehyde + NAD+ + H2O <=> Methylmalonate + NADH + H+ (R03869, EC 1.2.1.3). Catalysed by aldehyde dehydrogenase (NAD+): pchA.
* (S)-Methylmalonate semialdehyde <=> L-3-Aminoisobutanoate. L-Alanine + (S)-Methylmalonate semialdehyde <=> Pyruvate + L-3-Aminoisobutanoate (R04187, EC 2.6.1.18). Catalysed by beta-alanine--pyruvate transaminase: aptA, bioA.
* 2-Methylpropanoyl-CoA <=> [Dihydrolipoyllysine-residue (2-methylpropanoyl)transferase] S-(2-methylpropanoyl)dihydrolipoyllysine. 2-Methylpropanoyl-CoA + Enzyme N6-(dihydrolipoyl)lysine <=> CoA + [Dihydrolipoyllysine-residue (2-methylpropanoyl)transferase] S-(2-methylpropanoyl)dihydrolipoyllysine (R02662, EC 2.3.1.168). Catalysed by 2-oxoisovalerate dehydrogenase E2 component (dihydrolipoyl transacylase): NCGM1900_2855, bkdB.
* D-Phenylalanine <=> Phenylpyruvate. D-Phenylalanine + H2O + Quinone <=> Phenylpyruvate + Ammonia + Hydroquinone (R01374, EC 1.4.5.1). Catalysed by D-amino-acid dehydrogenase: NCGM1900_5841, dadA (NCGM1900_6144).
* Phenylpyruvate <=> 2-Hydroxyphenylacetate. Phenylpyruvate + Oxygen <=> 2-Hydroxyphenylacetate + CO2 (R01372, EC 1.13.11.27). Catalysed by 4-hydroxyphenylpyruvate dioxygenase: hpd.
* 2-Phenylacetamide <=> Phenylacetic acid. 2-Phenylacetamide + H2O <=> Phenylacetic acid + Ammonia (R02540, EC 3.5.1.4). Catalysed by amidase: NCGM1900_0793, NCGM1900_2064, NCGM1900_2170, amiE (NCGM1900_2909).
* Phenylacetic acid <=> Phenylacetaldehyde. Phenylacetaldehyde + NAD+ + H2O <=> Phenylacetic acid + NADH + H+ (R02536, EC 1.2.1.39). Catalysed by phenylacetaldehyde dehydrogenase: styD (NCGM1900_0887).
* 2,5-Dihydroxybenzoate <=> Maleylpyruvate. 2,5-Dihydroxybenzoate + Oxygen <=> Maleylpyruvate (R02656, EC 1.13.11.4). Catalysed by gentisate 1,2-dioxygenase: gtdA (NCGM1900_4060).
* 3-Fumarylpyruvate <=> Fumarate + Pyruvate. 3-Fumarylpyruvate + H2O <=> Fumarate + Pyruvate (R01085, EC 3.7.1.20). Catalysed by fumarylpyruvate hydrolase: NCGM1900_4059.
* L-Phenylalanine <=> N-Acetyl-L-phenylalanine. Acetyl-CoA + L-Phenylalanine <=> CoA + N-Acetyl-L-phenylalanine (R00693, EC 2.3.1.53). Catalysed by L-phenylalanine/L-methionine N-acetyltransferase: NCGM1900_5197.
* L-Phenylalanine <=> L-Tyrosine. Tetrahydrobiopterin + L-Phenylalanine + Oxygen <=> Dihydrobiopterin + L-Tyrosine + H2O (R01795, EC 1.14.16.1). Catalysed by phenylalanine-4-hydroxylase: phhA (NCGM1900_1852).
* 4-Hydroxyphenylacetaldehyde <=> 4-Hydroxyphenylacetate. 4-Hydroxyphenylacetaldehyde + NAD+ + H2O <=> 4-Hydroxyphenylacetate + NADH + H+ (R02695, EC 1.2.1.39). Catalysed by phenylacetaldehyde dehydrogenase: styD.
* 4-Hydroxyphenylacetate <=> 3,4-Dihydroxyphenylacetate. 4-Hydroxyphenylacetate + Oxygen + NADH + H+ <=> 3,4-Dihydroxyphenylacetate + NAD+ + H2O (R02698, EC 1.14.14.9). Catalysed by 4-hydroxyphenylacetate 3-monooxygenase: hpaA (NCGM1900_0869); flavin reductase (NADH): hpaC.
* Mandelonitrile <=> Prunasin. Prunasin + H2O <=> Mandelonitrile + D-Glucose (R02558, EC 3.2.1.21). Catalysed by beta-glucosidase: bglX (NCGM1900_4840); beta-glucosidase: NCGM1900_5673.
* Prunasin <=> Amygdalin. Prunasin + D-Glucose <=> Amygdalin + H2O (R02985, EC 3.2.1.21). Catalysed by beta-glucosidase: bglX; beta-glucosidase: NCGM1900_5673.
* Quercetin <=> Isoquercitrin. Isoquercitrin + H2O <=> Quercetin + beta-D-Glucose (R13065, EC 3.2.1.21). Catalysed by beta-glucosidase: bglX; beta-glucosidase: NCGM1900_5673.
* Itaconate <=> Itaconyl-CoA. ATP + Itaconate + CoA <=> ADP + Orthophosphate + Itaconyl-CoA (R02404, EC 6.2.1.5). Catalysed by succinyl-CoA synthetase alpha subunit: sucD; succinyl-CoA synthetase beta subunit: sucC.
* Itaconate <=> Itaconyl-CoA. Succinyl-CoA + Itaconate <=> Succinate + Itaconyl-CoA (R02407, EC 2.8.3.-). Catalysed by itaconate CoA-transferase: NCGM1900_1840.
* GTP <=> GMP. GTP + H2O <=> GMP + Diphosphate (R00426, EC 3.6.1.9). Catalysed by nucleoside triphosphate diphosphatase: mazG.
* GTP <=> Guanosine 3'-diphosphate 5'-triphosphate. ATP + GTP <=> AMP + Guanosine 3'-diphosphate 5'-triphosphate (R00429, EC 2.7.6.5). Catalysed by GTP pyrophosphokinase: relA (NCGM1900_1784); GTP diphosphokinase / guanosine-3',5'-bis(diphosphate) 3'-diphosphatase: spoT (NCGM1900_6181).
* Guanosine 3'-diphosphate 5'-triphosphate <=> Guanosine 3',5'-bis(diphosphate). Guanosine 3'-diphosphate 5'-triphosphate + H2O <=> Guanosine 3',5'-bis(diphosphate) + Orthophosphate (R03409, EC 3.6.1.11, 3.6.1.40). Catalysed by exopolyphosphatase / guanosine-5'-triphosphate,3'-diphosphate pyrophosphatase: ppx (NCGM1900_6039).
* Guanosine 3',5'-bis(diphosphate) <=> GDP. Guanosine 3',5'-bis(diphosphate) + H2O <=> GDP + Diphosphate (R00336, EC 3.1.7.2). Catalysed by GTP diphosphokinase / guanosine-3',5'-bis(diphosphate) 3'-diphosphatase: spoT.
* GDP <=> GTP. GTP + Pyruvate <=> GDP + Phosphoenolpyruvate (R00430, EC 2.7.1.40). Catalysed by pyruvate kinase: pykA, pykF.
* GTP <=> 3',5'-Cyclic GMP. GTP <=> 3',5'-Cyclic GMP + Diphosphate (R00434, EC 4.6.1.1). Catalysed by adenylate cyclase: cyaB (NCGM1900_3081); adenylate cyclase, class 1: cyaA (NCGM1900_6071).
* Guanine <=> GMP. GMP + Diphosphate <=> Guanine + 5-Phospho-alpha-D-ribose 1-diphosphate (R01229, EC 2.4.2.22, 2.4.2.8). Catalysed by hypoxanthine phosphoribosyltransferase: hpt (NCGM1900_2493); xanthine phosphoribosyltransferase: xpt (NCGM1900_6138).
* Xanthine <=> Xanthosine 5'-phosphate. Xanthosine 5'-phosphate + Diphosphate <=> Xanthine + 5-Phospho-alpha-D-ribose 1-diphosphate (R02142, EC 2.4.2.22, 2.4.2.8). Catalysed by hypoxanthine phosphoribosyltransferase: hpt; xanthine phosphoribosyltransferase: xpt.
* Xanthosine 5'-phosphate <=> Xanthosine. Xanthosine 5'-phosphate + H2O <=> Xanthosine + Orthophosphate (R02719, EC 3.1.3.5). Catalysed by 5'/3'-nucleotidase: surE.
* Xanthosine <=> Xanthine. Xanthosine + Orthophosphate <=> Xanthine + alpha-D-Ribose 1-phosphate (R02297, EC 2.4.2.1). Catalysed by purine/pyrimidine-nucleoside phosphorylase: yaiE.
* dGTP <=> dGMP. dGTP + H2O <=> dGMP + Diphosphate (R01855, EC 3.6.1.-). Catalysed by XTP/dITP diphosphohydrolase: NCGM1900_0392.
* dGTP <=> Deoxyguanosine. dGTP + H2O <=> Deoxyguanosine + Triphosphate (R01856, EC 3.1.5.1). Catalysed by dGTPase: dgt (NCGM1900_1471), NCGM1900_3258.
* Deoxyguanosine <=> dGMP. dGMP + H2O <=> Deoxyguanosine + Orthophosphate (R01968, EC 3.1.3.5). Catalysed by 5'/3'-nucleotidase: surE.
* GTP <=> dGTP. GTP + Formate <=> dGTP + CO2 + H2O (R11633, EC 1.1.98.6). Catalysed by ribonucleoside-triphosphate reductase (formate): nrdD (NCGM1900_4566).
* Dihydrofolate <=> Folate. Dihydrofolate + NAD+ <=> Folate + NADH + H+ (R02235, EC 1.5.1.3). Catalysed by dihydrofolate reductase: folA.
* Folate <=> Tetrahydrofolate. Tetrahydrofolate + 2 NAD+ <=> Folate + 2 NADH + 2 H+ (R00937, EC 1.5.1.3). Catalysed by dihydrofolate reductase: folA.
* Tetrahydrofolate <=> 10-Formyltetrahydrofolate. 10-Formyltetrahydrofolate + H2O <=> Formate + Tetrahydrofolate (R00944, EC 3.5.1.10). Catalysed by formyltetrahydrofolate deformylase: purU (NCGM1900_2142), purU2 (NCGM1900_6271).
* Folinic acid <=> 5,10-Methenyltetrahydrofolate. ATP + Folinic acid + H+ <=> ADP + Orthophosphate + 5,10-Methenyltetrahydrofolate (R02301, EC 6.3.3.2). Catalysed by 5-formyltetrahydrofolate cyclo-ligase: NCGM1900_6024.
* Tetrahydrofolate <=> 10-Formyltetrahydrofolate. L-Methionyl-tRNA + 10-Formyltetrahydrofolate <=> Tetrahydrofolate + N-Formylmethionyl-tRNA (R03940, EC 2.1.2.9). Catalysed by methionyl-tRNA formyltransferase: fmt (NCGM1900_0016).
* Tetrahydrofolate <=> 5,10-Methenyltetrahydrofolate. 5'-Phosphoribosylglycinamide + 5,10-Methenyltetrahydrofolate + H2O <=> 5'-Phosphoribosyl-N-formylglycinamide + Tetrahydrofolate (R04326, EC 2.1.2.2). Catalysed by phosphoribosylglycinamide formyltransferase 1: purN.
* Folate <=> Tetrahydrofolate. Tetrahydrofolate + 2 NADP+ <=> Folate + 2 NADPH + 2 H+ (R00940, EC 1.5.1.3). Catalysed by dihydrofolate reductase: folA.
* Dihydrofolate <=> Folate. Dihydrofolate + NADP+ <=> Folate + NADPH + H+ (R02236, EC 1.5.1.3). Catalysed by dihydrofolate reductase: folA.
* L-Methionine <=> Methanethiol. O-Acetyl-L-homoserine + Methanethiol <=> L-Methionine + Acetate (R00651, EC 2.5.1.49). Catalysed by O-acetylhomoserine (thiol)-lyase: metY (NCGM1900_5780).
* Thiosulfate <=> Sulfite. Thiosulfate + Cyanide ion <=> Sulfite + Thiocyanate (R01931, EC 2.8.1.1). Catalysed by thiosulfate/3-mercaptopyruvate sulfurtransferase: sseA, rhdA; thiosulfate sulfurtransferase: glpE (NCGM1900_0605).
* P1,P4-Bis(5'-adenosyl)tetraphosphate <=> ADP. P1,P4-Bis(5'-adenosyl)tetraphosphate + H2O <=> 2 ADP (R00125, EC 3.6.1.41). Catalysed by bis(5'-nucleosyl)-tetraphosphatase (symmetrical): apaH (NCGM1900_0606).
* AMP <=> Adenine. AMP + H2O <=> Adenine + D-Ribose 5-phosphate (R00182, EC 3.2.2.4). Catalysed by AMP nucleosidase: NCGM1900_0993; pyrimidine/purine-5'-nucleotide nucleosidase: NCGM1900_0845.
* Adenosine <=> Adenine. Adenosine + Orthophosphate <=> Adenine + alpha-D-Ribose 1-phosphate (R01561, EC 2.4.2.1). Catalysed by purine-nucleoside/S-methyl-5'-thioadenosine phosphorylase / adenosine deaminase: NCGM1900_2381, NCGM1900_5115; purine/pyrimidine-nucleoside phosphorylase: yaiE.
* AMP <=> Adenine. AMP + Diphosphate <=> Adenine + 5-Phospho-alpha-D-ribose 1-diphosphate (R00190, EC 2.4.2.7). Catalysed by adenine phosphoribosyltransferase: apt (NCGM1900_5037).
* ATP <=> AMP. ATP + H2O <=> AMP + Diphosphate (R00087, EC 3.6.1.9). Catalysed by nucleoside triphosphate diphosphatase: mazG.
* ATP <=> 3',5'-Cyclic AMP. ATP <=> 3',5'-Cyclic AMP + Diphosphate (R00089, EC 4.6.1.1). Catalysed by adenylate cyclase: cyaB; adenylate cyclase, class 1: cyaA.
* 3',5'-Cyclic AMP <=> AMP. 3',5'-Cyclic AMP + H2O <=> AMP (R00191, EC 3.1.4.53). Catalysed by 3',5'-cyclic-AMP phosphodiesterase: icc (NCGM1900_5716).
* dATP <=> dADP. dATP + Pyruvate <=> dADP + Phosphoenolpyruvate (R01138, EC 2.7.1.40). Catalysed by pyruvate kinase: pykA, pykF.
* dADP <=> dAMP. ATP + dAMP <=> ADP + dADP (R01547, EC 2.7.4.3). Catalysed by adenylate kinase: adk.
* dAMP <=> Deoxyadenosine. dAMP + H2O <=> Deoxyadenosine + Orthophosphate (R02088, EC 3.1.3.5). Catalysed by 5'/3'-nucleotidase: surE.
* ATP <=> dATP. ATP + Formate <=> dATP + CO2 + H2O (R11634, EC 1.1.98.6). Catalysed by ribonucleoside-triphosphate reductase (formate): nrdD.
* Dimethyl sulfone <=> Methanesulfonic acid. Dimethyl sulfone + 2 Reduced FMN + 2 Oxygen <=> Methanesulfonic acid + Formaldehyde + 2 FMN + 2 H2O (R10203, EC 1.14.14.35). Catalysed by dimethylsulfone monooxygenase: NCGM1900_1011.
* Methanesulfonic acid <=> Sulfite. Methanesulfonic acid + Reduced FMN + Oxygen <=> FMN + Sulfite + H2O + Formaldehyde (R10206, EC 1.14.14.34, 1.14.14.5). Catalysed by FMN reductase: ssuE (NCGM1900_2824), msuE (NCGM1900_4175); alkanesulfonate monooxygenase: ssuD (NCGM1900_2826), NCGM1900_3915, NCGM1900_3917, msuD (NCGM1900_4176).
* L-Methionine <=> L-Methionine S-oxide. L-Methionine + Thioredoxin disulfide + H2O <=> L-Methionine S-oxide + Thioredoxin (R02025, EC 1.8.4.14). Catalysed by L-methionine (R)-S-oxide reductase: NCGM1900_3495.
* Cob(I)yrinate a,c diamide <=> Adenosyl cobyrinate a,c diamide. Cob(I)yrinate a,c diamide + ATP <=> Adenosyl cobyrinate a,c diamide + Triphosphate (R05220, EC 2.5.1.17). Catalysed by cob(I)alamin adenosyltransferase: NCGM1900_2228; cob(I)alamin adenosyltransferase: cobO.
* 1-(5'-Phosphoribosyl)-5-amino-4-imidazolecarboxamide <=> 5-Amino-4-imidazolecarboxyamide. 1-(5'-Phosphoribosyl)-5-amino-4-imidazolecarboxamide + Diphosphate <=> 5-Amino-4-imidazolecarboxyamide + 5-Phospho-alpha-D-ribose 1-diphosphate (R04378, EC 2.4.2.7). Catalysed by adenine phosphoribosyltransferase: apt.
* Hypoxanthine <=> Adenine. Adenine + H2O <=> Hypoxanthine + Ammonia (R01244, EC 3.5.4.2). Catalysed by adenine deaminase: add (NCGM1900_0140).
* IMP <=> Hypoxanthine. IMP + Diphosphate <=> Hypoxanthine + 5-Phospho-alpha-D-ribose 1-diphosphate (R01132, EC 2.4.2.8). Catalysed by hypoxanthine phosphoribosyltransferase: hpt.
* Dimethylallyl diphosphate <=> tRNA containing 6-isopentenyladenosine. Dimethylallyl diphosphate + tRNA adenine <=> Diphosphate + tRNA containing 6-isopentenyladenosine (R01122, EC 2.5.1.75). Catalysed by tRNA dimethylallyltransferase: miaA (NCGM1900_5691).
* 3-Methyl-2-oxobutanoic acid <=> L-Valine. L-Valine + Pyruvate <=> 3-Methyl-2-oxobutanoic acid + L-Alanine (R01215, EC 2.6.1.66). Catalysed by alanine-synthesizing transaminase: yfbQ.
* 3-Methyl-2-oxobutanoic acid <=> L-Valine. L-Valine + H2O + NAD+ <=> 3-Methyl-2-oxobutanoic acid + Ammonia + NADH + H+ (R01434, EC 1.4.1.9). Catalysed by leucine dehydrogenase: ldh (NCGM1900_2852).
* 3-Methyl-2-oxobutanoic acid <=> [Dihydrolipoyllysine-residue (2-methylpropanoyl)transferase] S-(2-methylpropanoyl)dihydrolipoyllysine. 3-Methyl-2-oxobutanoic acid + Enzyme N6-(lipoyl)lysine <=> [Dihydrolipoyllysine-residue (2-methylpropanoyl)transferase] S-(2-methylpropanoyl)dihydrolipoyllysine + CO2 (R01701, EC 1.2.4.4). Catalysed by 2-oxoisovalerate dehydrogenase E1 component subunit alpha: NCGM1900_2853, bkdA1; 2-oxoisovalerate dehydrogenase E1 component subunit beta: pdhB, bkdA2.
* 2-Oxobutanoate <=> 2-(alpha-Hydroxypropyl)thiamine diphosphate. 2-Oxobutanoate + Thiamin diphosphate <=> 2-(alpha-Hydroxypropyl)thiamine diphosphate + CO2 (R10996, EC 1.2.4.4). Catalysed by 2-oxoisovalerate dehydrogenase E1 component subunit alpha: NCGM1900_2853, bkdA1; 2-oxoisovalerate dehydrogenase E1 component subunit beta: pdhB, bkdA2.
* 2-(alpha-Hydroxypropyl)thiamine diphosphate <=> Enzyme N6-(S-propyldihydrolipoyl)lysine. 2-(alpha-Hydroxypropyl)thiamine diphosphate + Enzyme N6-(lipoyl)lysine <=> Enzyme N6-(S-propyldihydrolipoyl)lysine + Thiamin diphosphate (R10997, EC 1.2.4.4). Catalysed by 2-oxoisovalerate dehydrogenase E1 component subunit alpha: NCGM1900_2853, bkdA1; 2-oxoisovalerate dehydrogenase E1 component subunit beta: pdhB, bkdA2.
* (S)-3-Methyl-2-oxopentanoic acid <=> L-Isoleucine. L-Isoleucine + NAD+ + H2O <=> (S)-3-Methyl-2-oxopentanoic acid + Ammonia + NADH + H+ (R02196, EC 1.4.1.9). Catalysed by leucine dehydrogenase: ldh.
* (S)-3-Methyl-2-oxopentanoic acid <=> [Dihydrolipoyllysine-residue (2-methylpropanoyl)transferase] S-(2-methylbutanoyl)dihydrolipoyllysine. (S)-3-Methyl-2-oxopentanoic acid + Enzyme N6-(lipoyl)lysine <=> [Dihydrolipoyllysine-residue (2-methylpropanoyl)transferase] S-(2-methylbutanoyl)dihydrolipoyllysine + CO2 (R04225, EC 1.2.4.4). Catalysed by 2-oxoisovalerate dehydrogenase E1 component subunit alpha: NCGM1900_2853, bkdA1; 2-oxoisovalerate dehydrogenase E1 component subunit beta: pdhB, bkdA2.
* (S)-2-Methylbutanoyl-CoA <=> [Dihydrolipoyllysine-residue (2-methylpropanoyl)transferase] S-(2-methylbutanoyl)dihydrolipoyllysine. (S)-2-Methylbutanoyl-CoA + Enzyme N6-(dihydrolipoyl)lysine <=> CoA + [Dihydrolipoyllysine-residue (2-methylpropanoyl)transferase] S-(2-methylbutanoyl)dihydrolipoyllysine (R03174, EC 2.3.1.168). Catalysed by 2-oxoisovalerate dehydrogenase E2 component (dihydrolipoyl transacylase): NCGM1900_2855, bkdB.
* D-Fructose <=> D-Fructose 6-phosphate. ATP + D-Fructose <=> ADP + D-Fructose 6-phosphate (R00760, EC 2.7.1.4). Catalysed by fructokinase: mtlZ (NCGM1900_4189).
* D-Fructose 1-phosphate <=> Glycerone phosphate. D-Fructose 1-phosphate <=> Glycerone phosphate + D-Glyceraldehyde (R02568, EC 4.1.2.13). Catalysed by fructose-bisphosphate aldolase, class II: fda.
* D-Fructose 1-phosphate <=> D-Fructose 1,6-bisphosphate. ATP + D-Fructose 1-phosphate <=> ADP + D-Fructose 1,6-bisphosphate (R13203, EC 2.7.1.56). Catalysed by 1-phosphofructokinase: fruK (NCGM1900_2722).
* D-Fructose <=> D-Fructose 1-phosphate. Protein N(pi)-phospho-L-histidine + D-Fructose <=> Protein histidine + D-Fructose 1-phosphate (R03232, EC 2.7.1.202). Catalysed by fructose PTS system EIIBC or EIIC component: fruA (NCGM1900_2723).
* beta-D-Glucose <=> beta-D-Glucose 6-phosphate. ATP + beta-D-Glucose <=> ADP + beta-D-Glucose 6-phosphate (R01600, EC 2.7.1.2). Catalysed by glucokinase: glk.
* CTP <=> CMP. CTP + H2O <=> CMP + Diphosphate (R00515, EC 3.6.1.9, 3.6.1.-). Catalysed by nucleoside triphosphate diphosphatase: mazG; nucleoside triphosphate pyrophosphatase: maf (NCGM1900_2309).
* CMP <=> Cytosine. CMP + H2O <=> Cytosine + D-Ribose 5-phosphate (R00510, EC 3.2.2.10). Catalysed by pyrimidine/purine-5'-nucleotide nucleosidase: NCGM1900_0845.
* CMP <=> Cytidine. CMP + H2O <=> Cytidine + Orthophosphate (R00511, EC 3.1.3.5). Catalysed by 5'/3'-nucleotidase: surE.
* Uracil <=> Cytosine. Cytosine + H2O <=> Uracil + Ammonia (R00974, EC 3.5.4.1). Catalysed by cytosine/creatinine deaminase: codA (NCGM1900_0446).
* Cytidine <=> Cytosine. Cytidine + Orthophosphate <=> Cytosine + alpha-D-Ribose 1-phosphate (R02296, EC 2.4.2.2). Catalysed by purine/pyrimidine-nucleoside phosphorylase: yaiE.
* CDP <=> CMP. ATP + CMP <=> ADP + CDP (R00512, EC 2.7.4.25). Catalysed by CMP/dCMP kinase: cmk (NCGM1900_3140).
* dCTP <=> dUTP. dCTP + H2O <=> dUTP + Ammonia (R02325, EC 3.5.4.13). Catalysed by dCTP deaminase: dcd (NCGM1900_2788).
* dUDP <=> dUMP. ATP + dUMP <=> ADP + dUDP (R02098, EC 2.7.4.9). Catalysed by dTMP kinase: tmk.
* dUTP <=> UTP. UTP + Formate <=> dUTP + CO2 + H2O (R11635, EC 1.1.98.6). Catalysed by ribonucleoside-triphosphate reductase (formate): nrdD.
* CTP <=> dCTP. CTP + Formate <=> dCTP + CO2 + H2O (R11636, EC 1.1.98.6). Catalysed by ribonucleoside-triphosphate reductase (formate): nrdD.
* D-Serine <=> Pyruvate. D-Serine <=> Pyruvate + Ammonia (R00221, EC 4.3.1.18). Catalysed by D-serine dehydratase: dsdA (NCGM1900_2918).
* L-Serine <=> Dehydroalanine. L-Serine <=> Dehydroalanine + H2O (R00590, EC 4.3.1.17). Catalysed by L-serine dehydratase: sdaA, sdaB.
* L-Serine <=> L-Cysteine. L-Serine + Hydrogen sulfide <=> L-Cysteine + H2O (R00891, EC 4.2.1.22). Catalysed by cystathionine beta-synthase: NCGM1900_0406.
* L-Serine <=> 5,10-Methylenetetrahydromethanopterin. L-Serine + 5,6,7,8-Tetrahydromethanopterin <=> 5,10-Methylenetetrahydromethanopterin + Glycine + H2O (R09099, EC 2.1.2.1). Catalysed by glycine hydroxymethyltransferase: glyA, glyA2.
* D-Glycerate <=> 2-Hydroxy-3-oxopropanoate. D-Glycerate + NAD+ <=> 2-Hydroxy-3-oxopropanoate + NADH + H+ (R01745, EC 1.1.1.60). Catalysed by 2-hydroxy-3-oxopropionate reductase: glxR (NCGM1900_5084).
* D-Glycerate <=> 2-Hydroxy-3-oxopropanoate. D-Glycerate + NADP+ <=> 2-Hydroxy-3-oxopropanoate + NADPH + H+ (R01747, EC 1.1.1.60). Catalysed by 2-hydroxy-3-oxopropionate reductase: glxR.
* Chitin <=> N-Acetyl-D-glucosamine. Chitin + H2O <=> N-Acetyl-D-glucosamine + Chitin (R01206, EC 3.2.1.14). Catalysed by chitinase: chiC (NCGM1900_4230).
* N-Acetyl-D-glucosamine <=> N-Acetyl-alpha-D-glucosamine 1-phosphate. N-Acetyl-D-glucosamine + ATP <=> N-Acetyl-alpha-D-glucosamine 1-phosphate + ADP (R08968, EC 2.7.1.162, 2.7.1.-). Catalysed by N-acetylmuramate 1-kinase: NCGM1900_0612.
* Chitin <=> Chitobiose. Chitin + H2O <=> Chitobiose + Chitin (R02334, EC 3.2.1.14). Catalysed by chitinase: chiC.
* Chitobiose <=> N-Acetyl-D-glucosamine. Chitobiose + H2O <=> 2 N-Acetyl-D-glucosamine (R00022, EC 3.2.1.52). Catalysed by beta-N-acetylhexosaminidase: nagZ (NCGM1900_3300).
* Uroporphyrinogen I <=> Coproporphyrinogen I. Uroporphyrinogen I <=> Coproporphyrinogen I + 4 CO2 (R04972, EC 4.1.1.37). Catalysed by uroporphyrinogen decarboxylase: hemE.
* Protoporphyrin <=> Magnesium protoporphyrin. ATP + Protoporphyrin + Magnesium cation + H2O <=> ADP + Orthophosphate + Magnesium protoporphyrin + 2 H+ (R03877, EC 6.6.1.1). Catalysed by magnesium chelatase subunit I: NCGM1900_3367.
* Heme <=> Heme O. Heme + H2O + trans,trans-Farnesyl diphosphate <=> Heme O + Diphosphate (R07411, EC 2.5.1.141). Catalysed by heme o synthase: ctaB (NCGM1900_0105), cyoE (NCGM1900_5251).
* Heme O <=> Heme A. Heme O + H2O + 2 Acceptor <=> Heme A + 2 Reduced acceptor (R07412, EC 1.17.99.9). Catalysed by heme a synthase: ctaA (NCGM1900_0104).
* Hydroxyproline <=> L-1-Pyrroline-3-hydroxy-5-carboxylate. Hydroxyproline + NAD+ <=> L-1-Pyrroline-3-hydroxy-5-carboxylate + NADH + H+ (R03291, EC 1.5.1.2). Catalysed by pyrroline-5-carboxylate reductase: proC.
* Hydroxyproline <=> L-1-Pyrroline-3-hydroxy-5-carboxylate. Hydroxyproline + NADP+ <=> L-1-Pyrroline-3-hydroxy-5-carboxylate + NADPH + H+ (R03293, EC 1.5.1.2). Catalysed by pyrroline-5-carboxylate reductase: proC.
* alpha-D-Ribose 1-phosphate <=> D-Ribose 5-phosphate (R01057, EC 5.4.2.2). Catalysed by phosphomannomutase / phosphoglucomutase: algC.
* UMP <=> UTP. UTP + H2O <=> UMP + Diphosphate (R00662, EC 3.6.1.9, 3.6.1.-). Catalysed by nucleoside triphosphate diphosphatase: mazG; nucleoside triphosphate pyrophosphatase: maf; UTP pyrophosphatase: ygjP (NCGM1900_0573).
* UMP <=> Uridine. UMP + H2O <=> Uridine + Orthophosphate (R00963, EC 3.1.3.5). Catalysed by 5'/3'-nucleotidase: surE.
* UMP <=> Uracil. UMP + Diphosphate <=> Uracil + 5-Phospho-alpha-D-ribose 1-diphosphate (R00966, EC 2.4.2.9). Catalysed by uracil phosphoribosyltransferase: upp (NCGM1900_5356); pyrimidine operon attenuation protein / uracil phosphoribosyltransferase: pyrR (NCGM1900_0410).
* UMP <=> Uracil. UMP + H2O <=> Uracil + D-Ribose 5-phosphate (R12955, EC 3.2.2.10). Catalysed by pyrimidine/purine-5'-nucleotide nucleosidase: NCGM1900_0845.
* Riboflavin <=> FMN. FMN + H2O <=> Riboflavin + Orthophosphate (R00548, EC 3.1.3.102, 3.1.3.2). Catalysed by acid phosphatase (class A): NCGM1900_0183; FMN hydrolase / 5-amino-6-(5-phospho-D-ribitylamino)uracil phosphatase: NCGM1900_6081.
* Thiamin diphosphate <=> Thiamin monophosphate. Thiamin diphosphate + H2O <=> Thiamin monophosphate + Orthophosphate (R00615, EC 3.6.1.-). Catalysed by ribosome biogenesis GTPase / thiamine phosphate phosphatase: NCGM1900_5698.
* Thiamin diphosphate <=> Thiamin triphosphate. Thiamin diphosphate + ADP <=> Thiamin triphosphate + AMP (R11319, EC 2.7.4.3). Catalysed by adenylate kinase: adk.
* 1-Phosphatidyl-D-myo-inositol <=> Inositol 1-phosphate. 1-Phosphatidyl-D-myo-inositol + H2O <=> Inositol 1-phosphate + 1,2-Diacyl-sn-glycerol (R03332, EC 3.1.4.3). Catalysed by phospholipase C: plcH (NCGM1900_1882), plcN (NCGM1900_2957).
* Inositol 1-phosphate <=> myo-Inositol. Inositol 1-phosphate + H2O <=> myo-Inositol + Orthophosphate (R01185, EC 3.1.3.25). Catalysed by myo-inositol-1(or 4)-monophosphatase: suhB.
* Triacylated phosphatidyl-myo-inositol dimannoside <=> Triacylated phosphatidyl-myo-inositol trimannoside. GDP-D-mannose + Triacylated phosphatidyl-myo-inositol dimannoside <=> GDP + Triacylated phosphatidyl-myo-inositol trimannoside (R11994, EC 2.4.1.-). Catalysed by alpha-1,6-mannosyltransferase: NCGM1900_2138.
* Menaquinone <=> Menaquinol. Menaquinone + H+ + NADH <=> Menaquinol + NAD+ (R02964, EC 1.6.5.2). Catalysed by NAD(P)H dehydrogenase (quinone): NCGM1900_1354, NCGM1900_1873, NCGM1900_5723; NAD(P)H dehydrogenase (quinone): wrbA (NCGM1900_1767), wrbA (NCGM1900_3074).
* 4-Hydroxybenzoate <=> 3,4-Dihydroxybenzoate. 4-Hydroxybenzoate + Oxygen + NADPH + H+ <=> 3,4-Dihydroxybenzoate + NADP+ + H2O (R01298, EC 1.14.13.2). Catalysed by p-hydroxybenzoate 3-monooxygenase: pobA (NCGM1900_0238).
* 2-Polyprenyl-6-methoxyphenol <=> 2-Polyprenyl-6-methoxy-1,4-benzoquinone. 2-Polyprenyl-6-methoxyphenol + Oxygen <=> 2-Polyprenyl-6-methoxy-1,4-benzoquinone + H2O (R08773, EC 1.14.13.-). Catalysed by 2-octaprenyl-6-methoxyphenol hydroxylase: ubiH.
* 2-Polyprenyl-6-methoxy-1,4-benzoquinone <=> 2-Polyprenyl-3-methyl-6-methoxy-1,4-benzoquinone. 2-Polyprenyl-6-methoxy-1,4-benzoquinone + S-Adenosyl-L-methionine <=> 2-Polyprenyl-3-methyl-6-methoxy-1,4-benzoquinone + S-Adenosyl-L-homocysteine (R08774). Catalysed by demethylmenaquinone methyltransferase / 2-methoxy-6-polyprenyl-1,4-benzoquinol methylase: ubiE.
* 2-Polyprenyl-3-methyl-6-methoxy-1,4-benzoquinone <=> 2-Polyprenyl-3-methyl-5-hydroxy-6-methoxy-1,4-benzoquinone. 2-Polyprenyl-3-methyl-6-methoxy-1,4-benzoquinone + Reduced acceptor + Oxygen <=> 2-Polyprenyl-3-methyl-5-hydroxy-6-methoxy-1,4-benzoquinone + Acceptor + H2O (R08775, EC 1.14.13.-). Catalysed by 3-demethoxyubiquinol 3-hydroxylase: NCGM1900_0655.
* Links Ubiquinol and Ubiquinone. 2 Ubiquinol + Oxygen + 4 H+ <=> 2 Ubiquinone + 2 H2O + 4 H+ (R11325, EC 7.1.1.7). Catalysed by cytochrome bd ubiquinol oxidase subunit I: cioA (NCGM1900_1038); cytochrome bd ubiquinol oxidase subunit II: cioB (NCGM1900_1039).
* Links Ubiquinol and Ubiquinone. 2 Ubiquinol + Oxygen + 8 H+ <=> 2 Ubiquinone + 2 H2O + 8 H+ (R11335, EC 7.1.1.3). Catalysed by cytochrome o ubiquinol oxidase subunit II: cyoA (NCGM1900_5255); cytochrome o ubiquinol oxidase subunit I: cyoB (NCGM1900_5254).
* meso-2,6-Diaminoheptanedioate <=> UDP-N-acetylmuramoyl-L-alanyl-gamma-D-glutamyl-meso-2,6-diaminopimelate. ATP + UDP-N-acetylmuramoyl-L-alanyl-D-glutamate + meso-2,6-Diaminoheptanedioate <=> ADP + Orthophosphate + UDP-N-acetylmuramoyl-L-alanyl-gamma-D-glutamyl-meso-2,6-diaminopimelate (R02788, EC 6.3.2.13). Catalysed by UDP-N-acetylmuramoyl-L-alanyl-D-glutamate--2,6-diaminopimelate ligase: murE (NCGM1900_2247).
* UDP-N-acetylmuramoyl-L-alanyl-gamma-D-glutamyl-meso-2,6-diaminopimelate <=> UDP-N-acetylmuramoyl-L-alanyl-D-glutamyl-6-carboxy-L-lysyl-D-alanyl-D-alanine. ATP + UDP-N-acetylmuramoyl-L-alanyl-gamma-D-glutamyl-meso-2,6-diaminopimelate + D-Alanyl-D-alanine <=> ADP + Orthophosphate + UDP-N-acetylmuramoyl-L-alanyl-D-glutamyl-6-carboxy-L-lysyl-D-alanyl-D-alanine (R04617, EC 6.3.2.10). Catalysed by UDP-N-acetylmuramoyl-tripeptide--D-alanyl-D-alanine ligase: murF (NCGM1900_2246).
* UDP-N-acetylmuramoyl-L-alanyl-D-glutamyl-6-carboxy-L-lysyl-D-alanyl-D-alanine <=> Undecaprenyl-diphospho-N-acetylmuramoyl-L-alanyl-D-glutamyl-meso-2,6-diaminopimeloyl-D-alanyl-D-alanine. UDP-N-acetylmuramoyl-L-alanyl-D-glutamyl-6-carboxy-L-lysyl-D-alanyl-D-alanine + di-trans,poly-cis-Undecaprenyl phosphate <=> UMP + Undecaprenyl-diphospho-N-acetylmuramoyl-L-alanyl-D-glutamyl-meso-2,6-diaminopimeloyl-D-alanyl-D-alanine (R05630, EC 2.7.8.13). Catalysed by phospho-N-acetylmuramoyl-pentapeptide-transferase: mraY (NCGM1900_2245).
* Undecaprenyl-diphospho-N-acetylmuramoyl-L-alanyl-D-glutamyl-meso-2,6-diaminopimeloyl-D-alanyl-D-alanine <=> Undecaprenyl-diphospho-N-acetylmuramoyl-(N-acetylglucosamine)-L-alanyl-D-glutamyl-meso-2,6-diaminopimeloyl-D-alanyl-D-alanine. Undecaprenyl-diphospho-N-acetylmuramoyl-L-alanyl-D-glutamyl-meso-2,6-diaminopimeloyl-D-alanyl-D-alanine + UDP-N-acetyl-alpha-D-glucosamine <=> Undecaprenyl-diphospho-N-acetylmuramoyl-(N-acetylglucosamine)-L-alanyl-D-glutamyl-meso-2,6-diaminopimeloyl-D-alanyl-D-alanine + UDP (R05032, EC 2.4.1.227). Catalysed by UDP-N-acetylglucosamine--N-acetylmuramyl-(pentapeptide) pyrophosphoryl-undecaprenol N-acetylglucosamine transferase: murG (NCGM1900_2242).
* UDP-glucose <=> D-Glucose 1-phosphate. UDP-glucose + H2O <=> UMP + D-Glucose 1-phosphate (R00287, EC 3.6.1.9). Catalysed by nucleoside triphosphate diphosphatase: mazG.
* alpha,alpha-Trehalose <=> D-Glucose. alpha,alpha-Trehalose + H2O <=> 2 D-Glucose (R00010, EC 3.2.1.28). Catalysed by alpha,alpha-trehalase: treA (NCGM1900_4114).
* Cellobiose <=> D-Glucose. Cellobiose + H2O <=> 2 D-Glucose (R00306, EC 3.2.1.21). Catalysed by beta-glucosidase: bglX; beta-glucosidase: NCGM1900_5673.
* Cellodextrin <=> Cellobiose. Cellodextrin + (n-2) H2O <=> (n-2) D-Glucose + Cellobiose (R02887, EC 3.2.1.21). Catalysed by beta-glucosidase: bglX; beta-glucosidase: NCGM1900_5673.
* beta-D-Glucoside <=> D-Glucose. beta-D-Glucoside + H2O <=> D-Glucose + ROH (R03527, EC 3.2.1.21). Catalysed by beta-glucosidase: bglX; beta-glucosidase: NCGM1900_5673.
* D-Glucuronolactone <=> D-Glucarate. D-Glucuronolactone + NAD+ + 2 H2O <=> D-Glucarate + NADH + H+ (R02957, EC 1.2.1.3). Catalysed by aldehyde dehydrogenase (NAD+): pchA.
* O-Succinyl-L-homoserine <=> L-Homocysteine. O-Succinyl-L-homoserine + Hydrogen sulfide <=> L-Homocysteine + Succinate (R01288, EC 2.5.1.-). Catalysed by O-succinylhomoserine sulfhydrylase: metZ (NCGM1900_3192).
* Toluate <=> cis-1,2-Dihydroxy-4-methylcyclohexa-3,5-diene-1-carboxylate. Toluate + Oxygen + NADPH + H+ <=> cis-1,2-Dihydroxy-4-methylcyclohexa-3,5-diene-1-carboxylate + NADP+ (R05291, EC 1.14.12.-). Catalysed by benzoate/toluate 1,2-dioxygenase subunit alpha: xylX; benzoate/toluate 1,2-dioxygenase subunit beta: xylY; benzoate/toluate 1,2-dioxygenase reductase component: xylZ.
* cis-1,2-Dihydroxy-4-methylcyclohexa-3,5-diene-1-carboxylate <=> 4-Methylcatechol. cis-1,2-Dihydroxy-4-methylcyclohexa-3,5-diene-1-carboxylate + NADP+ <=> 4-Methylcatechol + CO2 + NADPH + H+ (R05293, EC 1.3.1.67). Catalysed by dihydroxycyclohexadiene carboxylate dehydrogenase: benD.
